One subsystem of Path2Models BMID000000141503, a genome-scale metabolic model of Methanococcoides burtonii (strain DSM 6242): 2 reactions and 1 gene.
The model assigns no subsystems; reactions are grouped by the KEGG pathway of their KEGG reaction, so a group may be only a fragment of its pathway. Arrows are two-way because the pipeline did not curate directions.

1. Biotinyl-5'-AMP:apo-[carboxylase] ligase (AMP-forming), EC 6.3.4.10, 6.3.4.11, 6.3.4.15, 6.3.4.9
   H(+) + AMP + Holo-[carboxylase] <-> biotinyl-5'-AMP + Apo-[carboxylase]  (intracellular)
   Genes: MBUR_RS12610

2. biotin:CoA ligase (AMP-forming), EC 6.2.1.11, 6.3.4.10, 6.3.4.11, 6.3.4.15, 6.3.4.9
   H(+) + ATP + biotin <-> diphosphate(3-) + biotinyl-5'-AMP  (intracellular)
   Genes: MBUR_RS12610

Subsystem: Biotin metabolism